One subsystem of KEGG-1 (Salb-GEM), a genome-scale metabolic model of Streptomyces albus J1074: 8 reactions and 6 genes.

- H2O + NAD+ + 4-Hydroxybenzaldehyde <-> NADH + H+ + 4-Hydroxybenzoate in the system. 4-hydroxybenzaldehyde:NAD+ oxidoreductase (EC 1.2.1.28, 1.2.1.64), encoded by WP_003948955.1 or WP_003951171.1. Included by getKEGGModelFromOrganism (using HMMs)
- H2O + NADP+ + 4-Hydroxybenzaldehyde <-> NADPH + H+ + 4-Hydroxybenzoate in the system. 4-hydroxybenzaldehyde:NADP+ oxidoreductase (EC 1.2.1.7, 1.2.1.96), encoded by WP_003948955.1. Included by getKEGGModelFromOrganism (using HMMs)
- NAD+ + Benzyl alcohol <-> NADH + H+ + Benzaldehyde in the system. Benzyl alcohol:NAD+ oxidoreductase (EC 1.1.1.90), encoded by WP_003947267.1 or WP_015508313.1. Included by getKEGGModelFromOrganism (using HMMs)
- H2O + NAD+ + Benzaldehyde <-> NADH + H+ + Benzoate in the system. Benzaldehyde:NAD+ oxidoreductase (EC 1.2.1.28), encoded by WP_003948955.1 or WP_003951171.1. Included by getKEGGModelFromOrganism (using HMMs)
- Succinyl-CoA + Benzylsuccinate <-> Succinate + Benzylsuccinyl-CoA in the system. rxn03868 (EC 2.8.3.15), encoded by WP_003947806.1. Included by getKEGGModelFromOrganism (using HMMs)
- H2O + E-Phenylitaconyl-CoA <-> (Hydroxymethylphenyl)succinyl-CoA in the system. rxn03878 (EC 4.2.1.-), encoded by WP_003948346.1. Included by getKEGGModelFromOrganism (using HMMs)
- H2O + NAD+ + 3-Hydroxybenzaldehyde <-> NADH + H+ + 3-Hydroxybenzoate in the system. 3-hydroxybenzaldehyde:NAD+ oxidoreductase (EC 1.2.1.28, 1.2.1.64), encoded by WP_003948955.1 or WP_003951171.1. Included by getKEGGModelFromOrganism (using HMMs)
- H2O + NADP+ + 4-Hydroxy-3-methylbenzaldehyde <-> NADPH + H+ + 4-Hydroxy-3-methylbenzoate in the system. 4-hydroxy-3-methylbenzaldehyde:NADP+ oxidoreductase (EC 1.2.1.96), encoded by WP_003948955.1. Included by getKEGGModelFromOrganism (using HMMs)

Genes: WP_003948955.1, WP_003951171.1, WP_003947267.1, WP_015508313.1, WP_003947806.1, WP_003948346.1

Subsystem: Toluene degradation